# Microbial metabolism in diverse environments - Acinetobacter bouvetii (part 1 of 2)
KEGG pathway abou01120
Organism: Acinetobacter bouvetii (Prokaryotes > Bacteria > other Gammaproteobacteria > Acinetobacter)
Projected from a reference pathway through KEGG orthologs, so not all of it need apply to this organism.
Class: Pathway map

Trans-cinnamate degradation, trans-cinnamate => acetyl-CoA (module M00545, complete in this genome)
(1) trans-Cinnamate <=> cis-3-(3-Carboxyethenyl)-3,5-cyclohexadiene-1,2-diol. trans-Cinnamate + Oxygen + NADH + H+ <=> cis-3-(3-Carboxyethenyl)-3,5-cyclohexadiene-1,2-diol + NAD+ (R06783, EC 1.14.12.19). Catalysed by 3-phenylpropionate/trans-cinnamate dioxygenase ferredoxin reductase component: ACBO_15450, hcaD (ACBO_27640); 3-phenylpropionate/trans-cinnamate dioxygenase subunit alpha: hcaE (ACBO_27690); 3-phenylpropionate/trans-cinnamate dioxygenase subunit beta: hcaF (ACBO_27680); 3-phenylpropionate/trans-cinnamate dioxygenase ferredoxin component: ACBO_10220, hcaC (ACBO_27670).
(2) cis-3-(3-Carboxyethenyl)-3,5-cyclohexadiene-1,2-diol <=> trans-2,3-Dihydroxycinnamate. cis-3-(3-Carboxyethenyl)-3,5-cyclohexadiene-1,2-diol + NAD+ <=> trans-2,3-Dihydroxycinnamate + NADH + H+ (R06785, EC 1.3.1.87). Catalysed by 2,3-dihydroxy-2,3-dihydrophenylpropionate dehydrogenase: hcaB (ACBO_27660).
(3) From the substrate of step 1: trans-Cinnamate => trans-3-Hydroxycinnamate. Reaction R06781. No gene is listed for this step.
(4) trans-3-Hydroxycinnamate <=> trans-2,3-Dihydroxycinnamate. trans-3-Hydroxycinnamate + Oxygen + NADH + H+ <=> trans-2,3-Dihydroxycinnamate + H2O + NAD+ (R06787, EC 1.14.13.127). Catalysed by 3-(3-hydroxy-phenyl)propionate hydroxylase: ACBO_09600, mhpA (ACBO_23770).
(5) trans-2,3-Dihydroxycinnamate <=> 2-Hydroxy-6-ketononatrienedioate. trans-2,3-Dihydroxycinnamate + Oxygen <=> 2-Hydroxy-6-ketononatrienedioate (R06788, EC 1.13.11.16). Catalysed by 2,3-dihydroxyphenylpropionate 1,2-dioxygenase: mhpB (ACBO_27650).
(6) 2-Hydroxy-6-ketononatrienedioate <=> 2-Hydroxy-2,4-pentadienoate. 2-Hydroxy-6-ketononatrienedioate + H2O <=> 2-Hydroxy-2,4-pentadienoate + Fumarate (R06789, EC 3.7.1.14). Catalysed by 2-hydroxy-6-oxonona-2,4-dienedioate hydrolase: ACBO_15420.
(7) 2-Hydroxy-2,4-pentadienoate <=> 4-Hydroxy-2-oxopentanoate. 2-Hydroxy-2,4-pentadienoate + H2O <=> 4-Hydroxy-2-oxopentanoate (R02601, EC 4.2.1.80). Catalysed by 2-keto-4-pentenoate hydratase: mhpD_1 (ACBO_15570), mhpD_2 (ACBO_27760).
(8) 4-Hydroxy-2-oxopentanoate <=> Acetaldehyde. Acetaldehyde + Pyruvate <=> 4-Hydroxy-2-oxopentanoate (R00750, EC 4.1.3.39). Catalysed by 4-hydroxy 2-oxovalerate aldolase: mhpE_1 (ACBO_15590); 4-hydroxy-2-oxovalerate/4-hydroxy-2-oxohexanoate aldolase: mhpE_2 (ACBO_27740).
(9) Acetaldehyde <=> Acetyl-CoA. Acetaldehyde + CoA + NAD+ <=> Acetyl-CoA + NADH + H+ (R00228, EC 1.2.1.10). Catalysed by acetaldehyde dehydrogenase: mhpF (ACBO_15580); acetaldehyde/propanal dehydrogenase: ACBO_27750.

Benzoate degradation, benzoate => catechol / methylbenzoate => methylcatechol (module M00551, complete in this genome)
(1) Benzoate <=> (1R,6S)-1,6-Dihydroxycyclohexa-2,4-diene-1-carboxylate. Benzoate + NADH + H+ + Oxygen <=> (1R,6S)-1,6-Dihydroxycyclohexa-2,4-diene-1-carboxylate + NAD+ (R05621, EC 1.14.12.10). Catalysed by benzoate/toluate 1,2-dioxygenase subunit alpha: benA (ACBO_16020); benzoate/toluate 1,2-dioxygenase subunit beta: benB (ACBO_16030); benzoate/toluate 1,2-dioxygenase reductase component: benC (ACBO_16040).
(2) (1R,6S)-1,6-Dihydroxycyclohexa-2,4-diene-1-carboxylate <=> Catechol. (1R,6S)-1,6-Dihydroxycyclohexa-2,4-diene-1-carboxylate + NAD+ <=> Catechol + NADH + CO2 + H+ (R00813, EC 1.3.1.25). Catalysed by dihydroxycyclohexadiene carboxylate dehydrogenase: benD (ACBO_16050).
(3) New starting compound: Toluate <=> cis-1,2-Dihydroxy-4-methylcyclohexa-3,5-diene-1-carboxylate. Toluate + Oxygen + NADH + H+ <=> cis-1,2-Dihydroxy-4-methylcyclohexa-3,5-diene-1-carboxylate + NAD+ (R05290, EC 1.14.12.-). Catalysed by benzoate/toluate 1,2-dioxygenase subunit alpha: benA; benzoate/toluate 1,2-dioxygenase subunit beta: benB; benzoate/toluate 1,2-dioxygenase reductase component: benC.
(4) cis-1,2-Dihydroxy-4-methylcyclohexa-3,5-diene-1-carboxylate <=> 4-Methylcatechol. cis-1,2-Dihydroxy-4-methylcyclohexa-3,5-diene-1-carboxylate + NAD+ <=> 4-Methylcatechol + CO2 + NADH + H+ (R05292, EC 1.3.1.67). Catalysed by dihydroxycyclohexadiene carboxylate dehydrogenase: benD.
(5) New starting compound: o-Toluate <=> 1,2-Dihydroxy-6-methylcyclohexa-3,5-dienecarboxylate. o-Toluate + Oxygen + NADH + H+ <=> 1,2-Dihydroxy-6-methylcyclohexa-3,5-dienecarboxylate + NAD+ (R05428, EC 1.14.12.-). Catalysed by benzoate/toluate 1,2-dioxygenase subunit alpha: benA; benzoate/toluate 1,2-dioxygenase subunit beta: benB; benzoate/toluate 1,2-dioxygenase reductase component: benC.
(6) 1,2-Dihydroxy-6-methylcyclohexa-3,5-dienecarboxylate <=> 2,3-Dihydroxytoluene. 1,2-Dihydroxy-6-methylcyclohexa-3,5-dienecarboxylate + NAD+ <=> 2,3-Dihydroxytoluene + NADH + CO2 + H+ (R05314, EC 1.3.1.68). Catalysed by dihydroxycyclohexadiene carboxylate dehydrogenase: benD.
(7) New starting compound: m-Methylbenzoate <=> 1,6-Dihydroxy-5-methylcyclohexa-2,4-dienecarboxylate. m-Methylbenzoate + NADH + Oxygen + H+ <=> 1,6-Dihydroxy-5-methylcyclohexa-2,4-dienecarboxylate + NAD+ (R05665, EC 1.14.12.-). Catalysed by benzoate/toluate 1,2-dioxygenase subunit alpha: benA; benzoate/toluate 1,2-dioxygenase subunit beta: benB; benzoate/toluate 1,2-dioxygenase reductase component: benC.
(8) 1,6-Dihydroxy-5-methylcyclohexa-2,4-dienecarboxylate <=> 2,3-Dihydroxytoluene. 1,6-Dihydroxy-5-methylcyclohexa-2,4-dienecarboxylate + NAD+ <=> 2,3-Dihydroxytoluene + CO2 + NADH + H+ (R05309, EC 1.3.1.-). Catalysed by dihydroxycyclohexadiene carboxylate dehydrogenase: benD.

Methylcitrate cycle (module M00982, complete in this genome)
(1) Oxaloacetate + Propanoyl-CoA <=> 2-Methylcitrate. 2-Methylcitrate + CoA <=> Propanoyl-CoA + Oxaloacetate + H2O (R00931, EC 2.3.3.5). Catalysed by 2-methylcitrate synthase: prpC_1 (ACBO_10310), prpC_2 (ACBO_14660).
(2) 2-Methylcitrate <=> 2-Methyl-trans-aconitate. 2-Methylcitrate <=> 2-Methyl-trans-aconitate + H2O (R11263, EC 4.2.1.117). Catalysed by 2-methylcitrate dehydratase (2-methyl-trans-aconitate forming): acnA (ACBO_24940).
(3) 2-Methyl-trans-aconitate <=> (Z)-But-2-ene-1,2,3-tricarboxylate (R11264, EC 5.3.3.-). Catalysed by 2-methylaconitate isomerase: ACBO_08060.
(4) (Z)-But-2-ene-1,2,3-tricarboxylate <=> (2S,3R)-3-Hydroxybutane-1,2,3-tricarboxylate. (2S,3R)-3-Hydroxybutane-1,2,3-tricarboxylate <=> (Z)-But-2-ene-1,2,3-tricarboxylate + H2O (R04425, EC 4.2.1.99). Catalysed by aconitate hydratase 2 / 2-methylisocitrate dehydratase: acnB (ACBO_18270).
(5) (2S,3R)-3-Hydroxybutane-1,2,3-tricarboxylate <=> Succinate. (2S,3R)-3-Hydroxybutane-1,2,3-tricarboxylate <=> Pyruvate + Succinate (R00409, EC 4.1.3.30). Catalysed by isocitrate/methylisocitrate lyase: aceA (ACBO_09090); methylisocitrate lyase: prpB_1 (ACBO_10300), prpB_2 (ACBO_14650).
(6) Succinate <=> Fumarate. Quinone + Succinate <=> Hydroquinone + Fumarate (R02164, EC 1.3.5.1). Catalysed by succinate dehydrogenase flavoprotein subunit: sdhA (ACBO_23050); succinate dehydrogenase iron-sulfur subunit: sdhB (ACBO_23040); succinate dehydrogenase cytochrome b subunit: sdhC (ACBO_23070); succinate dehydrogenase membrane anchor subunit: sdhD (ACBO_23060).
(7) Fumarate <=> (S)-Malate. (S)-Malate <=> Fumarate + H2O (R01082, EC 4.2.1.2). Catalysed by fumarate hydratase, class I: fumA (ACBO_26650); fumarate hydratase, class II: fumC (ACBO_17010).
(8) (S)-Malate <=> Oxaloacetate. (S)-Malate + NAD+ <=> Oxaloacetate + NADH + H+ (R00342, EC 1.1.1.37). Catalysed by malate dehydrogenase: mdh (ACBO_04540).

Pentose phosphate pathway, non-oxidative phase, fructose-6P => ribose-5P (module M00007, complete in this genome)
(1) D-Fructose 6-phosphate + D-Glyceraldehyde 3-phosphate <=> D-Erythrose 4-phosphate + D-Xylulose 5-phosphate (R01067, EC 2.2.1.1). Catalysed by transketolase: tktA (ACBO_13160).
(2) D-Erythrose 4-phosphate + D-Fructose 6-phosphate <=> Sedoheptulose 7-phosphate + D-Glyceraldehyde 3-phosphate. Sedoheptulose 7-phosphate + D-Glyceraldehyde 3-phosphate <=> D-Erythrose 4-phosphate + D-Fructose 6-phosphate (R08575, EC 2.2.1.2). Catalysed by transaldolase: tal (ACBO_19010).
(3) Sedoheptulose 7-phosphate + D-Glyceraldehyde 3-phosphate <=> D-Ribose 5-phosphate + D-Xylulose 5-phosphate (R01641, EC 2.2.1.1). Catalysed by transketolase: tktA.
(4) D-Xylulose 5-phosphate <=> D-Ribulose 5-phosphate. D-Ribulose 5-phosphate <=> D-Xylulose 5-phosphate (R01529, EC 5.1.3.1). Catalysed by ribulose-phosphate 3-epimerase: rpe (ACBO_06570).
(5) D-Ribulose 5-phosphate <=> D-Ribose 5-phosphate. D-Ribose 5-phosphate <=> D-Ribulose 5-phosphate (R01056, EC 5.3.1.6). Catalysed by ribose 5-phosphate isomerase A: rpiA (ACBO_14550).

Homoprotocatechuate degradation, homoprotocatechuate => 2-oxohept-3-enedioate (module M00533, complete in this genome)
(1) 3,4-Dihydroxyphenylacetate <=> 2-Hydroxy-5-carboxymethylmuconate semialdehyde. 3,4-Dihydroxyphenylacetate + Oxygen <=> 2-Hydroxy-5-carboxymethylmuconate semialdehyde (R03303, EC 1.13.11.15). Catalysed by 3,4-dihydroxyphenylacetate 2,3-dioxygenase: hpcB (ACBO_11670).
(2) 2-Hydroxy-5-carboxymethylmuconate semialdehyde <=> 5-Carboxymethyl-2-hydroxymuconate. 2-Hydroxy-5-carboxymethylmuconate semialdehyde + NAD+ + H2O <=> 5-Carboxymethyl-2-hydroxymuconate + NADH + H+ (R04418, EC 1.2.1.60). Catalysed by 5-carboxymethyl-2-hydroxymuconic-semialdehyde dehydrogenase: hpcC (ACBO_11660).
(3) 5-Carboxymethyl-2-hydroxymuconate <=> 5-Carboxy-2-oxohept-3-enedioate (R04379, EC 5.3.3.10). Catalysed by 5-carboxymethyl-2-hydroxymuconate isomerase: hpcD (ACBO_11680), ACBO_24790.
(4) 5-Carboxy-2-oxohept-3-enedioate <=> 2-Hydroxyhepta-2,4-dienedioate. 5-Carboxy-2-oxohept-3-enedioate <=> 2-Hydroxyhepta-2,4-dienedioate + CO2 (R04380, EC 4.1.1.68). Catalysed by 5-oxopent-3-ene-1,2,5-tricarboxylate decarboxylase / 2-hydroxyhepta-2,4-diene-1,7-dioate isomerase: ACBO_11640, ACBO_11650.
(5) 2-Hydroxyhepta-2,4-dienedioate <=> 2-Oxohept-3-enedioate. 2-Oxohept-3-enedioate <=> 2-Hydroxyhepta-2,4-dienedioate (R04134, EC 5.3.3.-). Catalysed by 5-oxopent-3-ene-1,2,5-tricarboxylate decarboxylase / 2-hydroxyhepta-2,4-diene-1,7-dioate isomerase: ACBO_11640, ACBO_11650.

Catechol ortho-cleavage, catechol => 3-oxoadipate (module M00568, complete in this genome)
(1) Catechol <=> cis,cis-Muconate. Catechol + Oxygen <=> cis,cis-Muconate (R00817, EC 1.13.11.1). Catalysed by catechol 1,2-dioxygenase: catA (ACBO_16010).
(2) cis,cis-Muconate <=> (S)-5-Oxo-2,5-dihydrofuran-2-acetate (R06989, EC 5.5.1.1). Catalysed by muconate cycloisomerase: catB (ACBO_15990).
(3) (S)-5-Oxo-2,5-dihydrofuran-2-acetate <=> 2-Oxo-2,3-dihydrofuran-5-acetate (R06990, EC 5.3.3.4). Catalysed by muconolactone D-isomerase: catC (ACBO_16000).
(4) 2-Oxo-2,3-dihydrofuran-5-acetate <=> 3-Oxoadipate. 2-Oxo-2,3-dihydrofuran-5-acetate + H2O <=> 3-Oxoadipate (R02991, EC 3.1.1.24). Catalysed by 3-oxoadipate enol-lactonase: pcaD (ACBO_10010), catD_1 (ACBO_15440), catD_2 (ACBO_16100).

Phosphate acetyltransferase-acetate kinase pathway, acetyl-CoA => acetate (module M00579, complete in this genome)
(1) Acetyl-CoA <=> Acetyl phosphate. Acetyl-CoA + Orthophosphate <=> CoA + Acetyl phosphate (R00230, EC 2.3.1.8). Catalysed by phosphate acetyltransferase: pta (ACBO_26610).
(2) Acetyl phosphate <=> Acetate. ATP + Acetate <=> ADP + Acetyl phosphate (R00315, EC 2.7.2.1). Catalysed by acetate kinase: ackA (ACBO_26600).

Reductive pentose phosphate cycle (Calvin cycle) (module M00165, partly present)
(1) CO2 + D-Ribulose 1,5-bisphosphate <=> 3-Phospho-D-glycerate. Reaction R00024. No gene is listed for this step.
(2) 3-Phospho-D-glycerate <=> 3-Phospho-D-glyceroyl phosphate. ATP + 3-Phospho-D-glycerate <=> ADP + 3-Phospho-D-glyceroyl phosphate (R01512, EC 2.7.2.3). Catalysed by phosphoglycerate kinase: pgk (ACBO_14020).
(3) 3-Phospho-D-glyceroyl phosphate <=> D-Glyceraldehyde 3-phosphate. D-Glyceraldehyde 3-phosphate + Orthophosphate + NAD+ <=> 3-Phospho-D-glyceroyl phosphate + NADH + H+ (R01061, EC 1.2.1.12). Catalysed by glyceraldehyde 3-phosphate dehydrogenase (phosphorylating): epD (ACBO_11020), gap (ACBO_20210).
(4) D-Glyceraldehyde 3-phosphate <=> Glycerone phosphate (R01015, EC 5.3.1.1). Catalysed by triosephosphate isomerase (TIM): tpiA (ACBO_02490).
(5) D-Glyceraldehyde 3-phosphate + Glycerone phosphate <=> D-Fructose 1,6-bisphosphate. D-Fructose 1,6-bisphosphate <=> Glycerone phosphate + D-Glyceraldehyde 3-phosphate (R01068, EC 4.1.2.13). Catalysed by fructose-bisphosphate aldolase, class II: fba (ACBO_14040).
(6) D-Fructose 1,6-bisphosphate <=> D-Fructose 6-phosphate. D-Fructose 1,6-bisphosphate + H2O <=> D-Fructose 6-phosphate + Orthophosphate (R00762, EC 3.1.3.11). Catalysed by fructose-1,6-bisphosphatase I: fbp_1 (ACBO_21110).
(7) D-Fructose 6-phosphate + D-Glyceraldehyde 3-phosphate <=> D-Erythrose 4-phosphate + D-Xylulose 5-phosphate. Reaction R01067 (tktA), as in step 1 of module M00007.
(8) D-Erythrose 4-phosphate + Glycerone phosphate <=> Sedoheptulose 1,7-bisphosphate. Sedoheptulose 1,7-bisphosphate <=> Glycerone phosphate + D-Erythrose 4-phosphate (R01829, EC 4.1.2.13). Catalysed by fructose-bisphosphate aldolase, class II: fba.
(9) From the product of step 7: D-Erythrose 4-phosphate + D-Fructose 6-phosphate <=> Sedoheptulose 7-phosphate + D-Glyceraldehyde 3-phosphate. Reaction R08575 (tal), as in step 2 of module M00007.
(10) From the product of step 8: Sedoheptulose 1,7-bisphosphate <=> Sedoheptulose 7-phosphate. Reaction R01845. No gene is listed for this step.
(11) Sedoheptulose 7-phosphate + D-Glyceraldehyde 3-phosphate <=> D-Ribose 5-phosphate + D-Xylulose 5-phosphate. Reaction R01641 (tktA), as in step 3 of module M00007.
(12) D-Ribose 5-phosphate <=> D-Ribulose 5-phosphate. Reaction R01056 (rpiA), as in step 5 of module M00007.
(13) From the product of step 11: D-Xylulose 5-phosphate <=> D-Ribulose 5-phosphate. Reaction R01529 (rpe), as in step 4 of module M00007.
(14) D-Ribulose 5-phosphate <=> D-Ribulose 1,5-bisphosphate. Reaction R01523. No gene is listed for this step.

Reductive citrate cycle (Arnon-Buchanan cycle) (module M00173, partly present)
(1) Acetyl-CoA <=> Pyruvate. Reaction R01196 or R10866. No gene is listed for this step.
(2) Pyruvate <=> Phosphoenolpyruvate. ATP + Pyruvate + H2O <=> AMP + Phosphoenolpyruvate + Orthophosphate (R00199, EC 2.7.9.2). Catalysed by pyruvate, water dikinase: ppsA (ACBO_18650).
(3) Phosphoenolpyruvate <=> Oxaloacetate. Orthophosphate + Oxaloacetate <=> H2O + Phosphoenolpyruvate + CO2 (R00345, EC 4.1.1.31). Catalysed by phosphoenolpyruvate carboxylase: ppc (ACBO_00400).
(4) Oxaloacetate <=> (S)-Malate. Reaction R00342 (mdh), as in step 8 of module M00982.
(5) (S)-Malate <=> Fumarate. Reaction R01082 (fumA, fumC), as in step 7 of module M00982.
(6) Fumarate <=> Succinate. Reaction R02164 (sdhA, sdhB, sdhC, sdhD), as in step 6 of module M00982.
(7) Succinate <=> Succinyl-CoA. ATP + Succinate + CoA <=> ADP + Orthophosphate + Succinyl-CoA (R00405, EC 6.2.1.5). Catalysed by succinyl-CoA synthetase alpha subunit: sucD (ACBO_22990); succinyl-CoA synthetase beta subunit: sucC (ACBO_23000).
(8) Succinyl-CoA <=> 2-Oxoglutarate. Reaction R01197. No gene is listed for this step.
(9) 2-Oxoglutarate <=> Isocitrate. Isocitrate + NADP+ <=> 2-Oxoglutarate + CO2 + NADPH + H+ (R00267, EC 1.1.1.42). Catalysed by isocitrate dehydrogenase: icd2 (ACBO_05590), icd (ACBO_11180).
(10) Isocitrate <=> cis-Aconitate. Isocitrate <=> cis-Aconitate + H2O (R01900, EC 4.2.1.3). Catalysed by aconitate hydratase 2 / 2-methylisocitrate dehydratase: acnB.
(11) cis-Aconitate <=> Citrate. Citrate <=> cis-Aconitate + H2O (R01325, EC 4.2.1.3). Catalysed by aconitate hydratase 2 / 2-methylisocitrate dehydratase: acnB.
(12) Citrate <=> (3S)-Citryl-CoA. Reaction R01322. No gene is listed for this step.
(13) (3S)-Citryl-CoA <=> Oxaloacetate + Acetyl-CoA. Reaction R00354. No gene is listed for this step.

Pentose phosphate pathway (Pentose phosphate cycle) (module M00004, partly present)
(1) beta-D-Glucose 6-phosphate <=> D-Glucono-1,5-lactone 6-phosphate. Reaction R02736 or R10907. No gene is listed for this step.
(2) D-Glucono-1,5-lactone 6-phosphate <=> 6-Phospho-D-gluconate. Reaction R02035. No gene is listed for this step.
(3) 6-Phospho-D-gluconate <=> D-Ribulose 5-phosphate. Reaction R01528 or R10221. No gene is listed for this step.
(4) D-Ribulose 5-phosphate <=> D-Xylulose 5-phosphate. Reaction R01529 (rpe), as in step 4 of module M00007.
(5) From the product of step 3: D-Ribulose 5-phosphate <=> D-Ribose 5-phosphate. Reaction R01056 (rpiA), as in step 5 of module M00007.
(6) D-Ribose 5-phosphate + D-Xylulose 5-phosphate <=> Sedoheptulose 7-phosphate + D-Glyceraldehyde 3-phosphate. Reaction R01641 (tktA), as in step 3 of module M00007.
(7) Sedoheptulose 7-phosphate + D-Glyceraldehyde 3-phosphate <=> D-Erythrose 4-phosphate + D-Fructose 6-phosphate. Reaction R08575 (tal), as in step 2 of module M00007.
(8) D-Erythrose 4-phosphate + D-Xylulose 5-phosphate <=> D-Fructose 6-phosphate + D-Glyceraldehyde 3-phosphate. Reaction R01067 (tktA), as in step 1 of module M00007.
(9) D-Fructose 6-phosphate <=> alpha-D-Glucose 6-phosphate. alpha-D-Glucose 6-phosphate <=> D-Fructose 6-phosphate (R13199, EC 5.3.1.9). Catalysed by glucose-6-phosphate isomerase: pgi (ACBO_00830).
(10) alpha-D-Glucose 6-phosphate <=> beta-D-Glucose 6-phosphate (R02739, EC 5.3.1.9). Catalysed by glucose-6-phosphate isomerase: pgi.

Formaldehyde assimilation, serine pathway (module M00346, partly present)
(1) Glycine <=> L-Serine. 5,10-Methylenetetrahydrofolate + Glycine + H2O <=> Tetrahydrofolate + L-Serine (R00945, EC 2.1.2.1). Catalysed by glycine hydroxymethyltransferase: glyA (ACBO_10450).
(2) L-Serine <=> Hydroxypyruvate. Reaction R00588. No gene is listed for this step.
(3) Hydroxypyruvate <=> D-Glycerate. D-Glycerate + NAD+ <=> Hydroxypyruvate + NADH + H+ (R01388, EC 1.1.1.29, 1.1.1.81). Catalysed by glycerate dehydrogenase: hprA (ACBO_27910); glyoxylate/hydroxypyruvate/2-ketogluconate reductase: tkrA (ACBO_12590).
(4) D-Glycerate <=> 2-Phospho-D-glycerate. D-Glycerate + ATP <=> 2-Phospho-D-glycerate + ADP (R08572, EC 2.7.1.165). Catalysed by glycerate 2-kinase: ACBO_27130.
(5) 2-Phospho-D-glycerate <=> Phosphoenolpyruvate. 2-Phospho-D-glycerate <=> Phosphoenolpyruvate + H2O (R00658, EC 4.2.1.11). Catalysed by enolase 1/2/3: eno (ACBO_18040).
(6) Phosphoenolpyruvate <=> Oxaloacetate. Reaction R00345 (ppc), as in step 3 of module M00173.
(7) Oxaloacetate <=> (S)-Malate. Reaction R00342 (mdh), as in step 8 of module M00982.
(8) (S)-Malate <=> L-Malyl-CoA. Reaction R01256. No gene is listed for this step.
(9) L-Malyl-CoA <=> Glyoxylate. Reaction R00473. No gene is listed for this step.
(10) Glyoxylate <=> Glycine. Reaction R00588. No gene is listed for this step.

Ectoine biosynthesis, aspartate => ectoine (module M00033, partly present)
(1) L-Aspartate <=> 4-Phospho-L-aspartate. ATP + L-Aspartate <=> ADP + 4-Phospho-L-aspartate (R00480, EC 2.7.2.4). Catalysed by aspartate kinase: lysC (ACBO_10990).
(2) 4-Phospho-L-aspartate <=> L-Aspartate 4-semialdehyde. L-Aspartate 4-semialdehyde + Orthophosphate + NADP+ <=> 4-Phospho-L-aspartate + NADPH + H+ (R02291, EC 1.2.1.11). Catalysed by aspartate-semialdehyde dehydrogenase: asd (ACBO_27280).
(3) L-Aspartate 4-semialdehyde <=> L-2,4-Diaminobutanoate. L-Glutamate + L-Aspartate 4-semialdehyde <=> 2-Oxoglutarate + L-2,4-Diaminobutanoate (R06977, EC 2.6.1.76). Catalysed by diaminobutyrate-2-oxoglutarate transaminase: dat (ACBO_20110).
(4) L-2,4-Diaminobutanoate <=> N(gamma)-Acetyldiaminobutyrate. Reaction R06978. No gene is listed for this step.
(5) N(gamma)-Acetyldiaminobutyrate <=> Ectoine. Reaction R06979. No gene is listed for this step.

Assimilatory sulfate reduction, sulfate => H2S (module M00176, partly present)
(1) Sulfate <=> Adenylyl sulfate. ATP + Sulfate <=> Diphosphate + Adenylyl sulfate (R00529, EC 2.7.7.4). Catalysed by sulfate adenylyltransferase subunit 1: cysNC (ACBO_22890); sulfate adenylyltransferase subunit 2: cysD (ACBO_22900).
(2) Adenylyl sulfate <=> 3'-Phosphoadenylyl sulfate. Reaction R00509. No gene is listed for this step.
(3) 3'-Phosphoadenylyl sulfate <=> Sulfite. Thioredoxin + 3'-Phosphoadenylyl sulfate <=> Thioredoxin disulfide + Sulfite + Adenosine 3',5'-bisphosphate (R02021, EC 1.8.4.8). Catalysed by phosphoadenosine phosphosulfate reductase: cysH (ACBO_07940).
(4) Sulfite <=> Hydrogen sulfide. Hydrogen sulfide + 3 NADP+ + 3 H2O <=> Sulfite + 3 NADPH + 3 H+ (R00858, EC 1.8.1.2). Catalysed by sulfite reductase (NADPH) flavoprotein alpha-component: ACBO_00360, cysJ (ACBO_23920); sulfite reductase (NADPH) hemoprotein beta-component: cysI_1 (ACBO_09900), cysI_2 (ACBO_25220).

Assimilatory nitrate reduction, nitrate => ammonia (module M00531, partly present)
(1) Nitrate <=> Nitrite. Nitrite + Acceptor + H2O <=> Nitrate + Reduced acceptor (R00798, EC 1.7.99.-). Catalysed by assimilatory nitrate reductase catalytic subunit: nasA (ACBO_15670).
(2) Nitrite <=> Ammonia. Ammonia + 3 NAD+ + 2 H2O <=> Nitrite + 3 NADH + 3 H+ (R00787, EC 1.7.1.15, 1.7.1.4). Catalysed by nitrite reductase (NADH) large subunit: nasB (ACBO_15650); nitrite reductase [NAD(P)H] large subunit: nasD (ACBO_15660). Alternatively: Ammonia + 3 NADP+ + 2 H2O <=> Nitrite + 3 NADPH + 3 H+ (R00789, EC 1.7.1.4). Catalysed by nitrite reductase [NAD(P)H] large subunit: nasD.

Dimethylsulfoniopropionate (DMSP) degradation, demethylation pathway, DMSP => methanethiol (module M00990, partly present)
(1) S,S-Dimethyl-beta-propiothetin <=> 3-(Methylthio)propanoate. Reaction R10333. No gene is listed for this step.
(2) 3-(Methylthio)propanoate <=> 3-(Methylthio)propanoyl-CoA. ATP + 3-(Methylthio)propanoate + CoA <=> AMP + Diphosphate + 3-(Methylthio)propanoyl-CoA (R10820, EC 6.2.1.44). Catalysed by 3-(methylthio)propionyl---CoA ligase: ACBO_10290, ACBO_15920, alkK (ACBO_26020).
(3) 3-(Methylthio)propanoyl-CoA <=> 3-(Methylthio)acryloyl-CoA. 3-(Methylthio)propanoyl-CoA + Acceptor <=> 3-(Methylthio)acryloyl-CoA + Reduced acceptor (R11130, EC 1.3.99.41). Catalysed by 3-(methylsulfanyl)propanoyl-CoA dehydrogenase: mmgC (ACBO_03550), acdA_1 (ACBO_05870), acdB (ACBO_05880).
(4) 3-(Methylthio)acryloyl-CoA <=> Methanethiol + Acetaldehyde. Reaction R10936. No gene is listed for this step.

Further reactions
  Acetyl-CoA <=> Malonyl-CoA. ATP + Acetyl-CoA + HCO3- <=> ADP + Orthophosphate + Malonyl-CoA (R00742, EC 6.4.1.2). Catalysed by acetyl-CoA carboxylase, biotin carboxylase subunit: accC (ACBO_14990); acetyl-CoA carboxylase carboxyl transferase subunit alpha: accA (ACBO_25760); acetyl-CoA carboxylase carboxyl transferase subunit beta: accD (ACBO_06160); acetyl-CoA carboxylase biotin carboxyl carrier protein: accB (ACBO_15000).
  3-Hydroxypropionyl-CoA <=> Propenoyl-CoA. 3-Hydroxypropionyl-CoA <=> Propenoyl-CoA + H2O (R03045, EC 4.2.1.17). Catalysed by 3-hydroxyacyl-CoA dehydrogenase / enoyl-CoA hydratase / 3-hydroxybutyryl-CoA epimerase: ACBO_25290; 3-hydroxyacyl-CoA dehydrogenase / enoyl-CoA hydratase / 3-hydroxybutyryl-CoA epimerase / enoyl-CoA isomerase: fadB (ACBO_28880).
  Crotonoyl-CoA <=> (S)-3-Hydroxybutanoyl-CoA. (S)-3-Hydroxybutanoyl-CoA <=> Crotonoyl-CoA + H2O (R03026, EC 4.2.1.17). Catalysed by 3-hydroxyacyl-CoA dehydrogenase / enoyl-CoA hydratase / 3-hydroxybutyryl-CoA epimerase: ACBO_25290; 3-hydroxyacyl-CoA dehydrogenase / enoyl-CoA hydratase / 3-hydroxybutyryl-CoA epimerase / enoyl-CoA isomerase: fadB.
  (S)-3-Hydroxybutanoyl-CoA <=> Acetoacetyl-CoA. (S)-3-Hydroxybutanoyl-CoA + NAD+ <=> Acetoacetyl-CoA + NADH + H+ (R01975, EC 1.1.1.35). Catalysed by 3-hydroxyacyl-CoA dehydrogenase / enoyl-CoA hydratase / 3-hydroxybutyryl-CoA epimerase: ACBO_25290; 3-hydroxyacyl-CoA dehydrogenase / enoyl-CoA hydratase / 3-hydroxybutyryl-CoA epimerase / enoyl-CoA isomerase: fadB.
  Acetoacetyl-CoA <=> Acetyl-CoA. 2 Acetyl-CoA <=> CoA + Acetoacetyl-CoA (R00238, EC 2.3.1.16, 2.3.1.9). Catalysed by acetyl-CoA C-acetyltransferase: thlA_1 (ACBO_16390), fadI (ACBO_18970), thlA_2 (ACBO_25160), fadA_1 (ACBO_25280); acetyl-CoA acyltransferase: fadA_2 (ACBO_28890).
  2-Hydroxymuconate semialdehyde <=> 2-Hydroxy-2,4-pentadienoate. 2-Hydroxy-2,4-pentadienoate + Formate <=> 2-Hydroxymuconate semialdehyde + H2O (R02604, EC 3.7.1.9). Catalysed by 2-hydroxymuconate-semialdehyde hydrolase: ACBO_15400, ACBO_27720.
  2-Hydroxy-5-methyl-cis,cis-muconic semialdehyde <=> 2-Hydroxy-cis-hex-2,4-dienoate. 2-Hydroxy-5-methyl-cis,cis-muconic semialdehyde + H2O <=> Formate + 2-Hydroxy-cis-hex-2,4-dienoate (R05865, EC 3.7.1.9). Catalysed by 2-hydroxymuconate-semialdehyde hydrolase: ACBO_15400, ACBO_27720.
  4-Hydroxy-2-oxohexanoic acid <=> Pyruvate + Propanal. Propanal + Pyruvate <=> 4-Hydroxy-2-oxohexanoic acid (R05298, EC 4.1.3.43). Catalysed by 4-hydroxy-2-oxovalerate/4-hydroxy-2-oxohexanoate aldolase: mhpE_2.
  Propanal <=> Propanoyl-CoA. Propanal + NAD+ + CoA <=> Propanoyl-CoA + NADH + H+ (R09097, EC 1.2.1.87). Catalysed by acetaldehyde/propanal dehydrogenase: ACBO_27750.
  Oxaloacetate + Acetyl-CoA <=> Citrate. Citrate + CoA <=> Acetyl-CoA + H2O + Oxaloacetate (R00351, EC 2.3.3.1, 2.3.3.5). Catalysed by citrate synthase: gltA (ACBO_23080); 2-methylcitrate synthase: prpC_1, prpC_2.
  Isocitrate <=> Oxalosuccinate. Isocitrate + NADP+ <=> Oxalosuccinate + NADPH + H+ (R01899, EC 1.1.1.42). Catalysed by isocitrate dehydrogenase: icd2, icd.
  Oxalosuccinate <=> 2-Oxoglutarate. Oxalosuccinate <=> 2-Oxoglutarate + CO2 (R00268, EC 1.1.1.42). Catalysed by isocitrate dehydrogenase: icd2, icd.
  2-Oxoglutarate <=> L-Glutamate. L-Glutamate + NADP+ + H2O <=> 2-Oxoglutarate + Ammonia + NADPH + H+ (R00248, EC 1.4.1.13, 1.4.1.3, 1.4.1.4). Catalysed by glutamate dehydrogenase (NAD(P)+): gdhA_1 (ACBO_10390); glutamate dehydrogenase (NADP+): gdhA_2 (ACBO_22480); glutamate synthase (NADPH) large chain: gltB (ACBO_02920); glutamate synthase (NADPH) small chain: gltD (ACBO_02930).
  5-Oxopentanoate <=> Glutarate. 5-Oxopentanoate + NAD+ + H2O <=> Glutarate + NADH + H+ (R02401, EC 1.2.1.20). Catalysed by succinate-semialdehyde dehydrogenase / glutarate-semialdehyde dehydrogenase: davD (ACBO_11710), gabD (ACBO_15510).
  Glutarate <=> Glutaryl-CoA. Glutarate + Succinyl-CoA <=> Glutaryl-CoA + Succinate (R13035, EC 2.8.3.-). Catalysed by glutaryl-CoA transferase: caiB (ACBO_16120).
  Glutaryl-CoA <=> Crotonoyl-CoA. Glutaryl-CoA + Electron-transferring flavoprotein <=> Crotonoyl-CoA + Reduced electron-transferring flavoprotein + CO2 (R02488, EC 1.3.8.6). Catalysed by glutaryl-CoA dehydrogenase: gcdH (ACBO_16140).
  5-Carboxy-2-pentenoyl-CoA <=> (3S)-3-Hydroxyadipyl-CoA. 5-Carboxy-2-pentenoyl-CoA + H2O <=> (3S)-3-Hydroxyadipyl-CoA (R06942, EC 4.2.1.17). Catalysed by 3-hydroxyacyl-CoA dehydrogenase / enoyl-CoA hydratase / 3-hydroxybutyryl-CoA epimerase: ACBO_25290; 3-hydroxyacyl-CoA dehydrogenase / enoyl-CoA hydratase / 3-hydroxybutyryl-CoA epimerase / enoyl-CoA isomerase: fadB.
  (3S)-3-Hydroxyadipyl-CoA <=> 3-Oxoadipyl-CoA. (3S)-3-Hydroxyadipyl-CoA + NAD+ <=> 3-Oxoadipyl-CoA + NADH + H+ (R06941, EC 1.1.1.35). Catalysed by 3-hydroxyacyl-CoA dehydrogenase / enoyl-CoA hydratase / 3-hydroxybutyryl-CoA epimerase: ACBO_25290; 3-hydroxyacyl-CoA dehydrogenase / enoyl-CoA hydratase / 3-hydroxybutyryl-CoA epimerase / enoyl-CoA isomerase: fadB.
  3-Oxoadipyl-CoA <=> Succinyl-CoA. Succinyl-CoA + Acetyl-CoA <=> CoA + 3-Oxoadipyl-CoA (R00829, EC 2.3.1.16, 2.3.1.174). Catalysed by acetyl-CoA acyltransferase: fadA_2; 3-oxoadipyl-CoA thiolase: catF_1 (ACBO_09990), catF_2 (ACBO_16090).
  cis-2,3-Dihydro-2,3-dihydroxybiphenyl <=> Biphenyl-2,3-diol. cis-2,3-Dihydro-2,3-dihydroxybiphenyl + NAD+ <=> Biphenyl-2,3-diol + NADH + H+ (R05239, EC 1.3.1.56). Catalysed by cis-2,3-dihydrobiphenyl-2,3-diol dehydrogenase: ACBO_15320.
  cis-2,3-Dihydro-2,3-dihydroxy-4'-chlorobiphenyl <=> 2,3-Dihydroxy-4'-chlorobiphenyl. cis-2,3-Dihydro-2,3-dihydroxy-4'-chlorobiphenyl + NAD+ <=> 2,3-Dihydroxy-4'-chlorobiphenyl + NADH + H+ (R05241, EC 1.3.1.56). Catalysed by cis-2,3-dihydrobiphenyl-2,3-diol dehydrogenase: ACBO_15320.
  Acetate <=> Acetyl-CoA. ATP + Acetate + CoA <=> AMP + Diphosphate + Acetyl-CoA (R00235, EC 6.2.1.1). Catalysed by acetyl-CoA synthetase: ACBO_18500, acsA2 (ACBO_29570).
  10-Formyltetrahydrofolate <=> 5,10-Methenyltetrahydrofolate. 5,10-Methenyltetrahydrofolate + H2O <=> 10-Formyltetrahydrofolate + H+ (R01655, EC 3.5.4.9). Catalysed by methylenetetrahydrofolate dehydrogenase (NADP+) / methenyltetrahydrofolate cyclohydrolase: folD (ACBO_22760).
  5,10-Methenyltetrahydrofolate <=> 5,10-Methylenetetrahydrofolate. 5,10-Methylenetetrahydrofolate + NADP+ <=> 5,10-Methenyltetrahydrofolate + NADPH (R01220, EC 1.5.1.5). Catalysed by methylenetetrahydrofolate dehydrogenase (NADP+) / methenyltetrahydrofolate cyclohydrolase: folD.
  5,10-Methylenetetrahydrofolate <=> 5-Methyltetrahydrofolate. 5-Methyltetrahydrofolate + NAD+ <=> 5,10-Methylenetetrahydrofolate + NADH + H+ (R07168, EC 1.5.1.54). Catalysed by methylenetetrahydrofolate reductase (NADH): met13 (ACBO_16230), metF (ACBO_21660).
  (2R)-3-Sulfolactate <=> 3-Sulfopyruvate. (2R)-3-Sulfolactate + NAD+ <=> 3-Sulfopyruvate + NADH + H+ (R07136, EC 1.1.1.37). Catalysed by malate dehydrogenase: mdh.
  (S)-Malate <=> Pyruvate + CO2. (S)-Malate + NADP+ <=> Pyruvate + CO2 + NADPH + H+ (R00216, EC 1.1.1.40). Catalysed by malate dehydrogenase (oxaloacetate-decarboxylating)(NADP+): maeB (ACBO_21690).
  Acetaldehyde <=> Acetate. Acetaldehyde + NADP+ + H2O <=> Acetate + NADPH + H+ (R00711, EC 1.2.1.-). Catalysed by aldehyde dehydrogenase: aldA (ACBO_00940).
  Glycolate <=> Glyoxylate. Glycolate + NADP+ <=> Glyoxylate + NADPH + H+ (R00465, EC 1.1.1.79). Catalysed by glyoxylate/hydroxypyruvate/2-ketogluconate reductase: tkrA.
  Glycolate <=> Glyoxylate. Glycolate + NAD+ <=> Glyoxylate + NADH + H+ (R00717, EC 1.1.1.29). Catalysed by glycerate dehydrogenase: hprA.
  Succinate + 2-Hydroxy-2,4-pentadienoate <=> 2-Hydroxy-6-oxonona-2,4-diene-1,9-dioate. 2-Hydroxy-2,4-pentadienoate + Succinate <=> 2-Hydroxy-6-oxonona-2,4-diene-1,9-dioate + H2O (R02603, EC 3.7.1.14). Catalysed by 2-hydroxy-6-oxonona-2,4-dienedioate hydrolase: ACBO_15420.
  Succinate <=> Succinyl-CoA. Succinyl-CoA + Acetate <=> Acetyl-CoA + Succinate (R10343, EC 2.8.3.18). Catalysed by succinyl-CoA:acetate CoA-transferase: cat1_1 (ACBO_16380), cat1_2 (ACBO_28410).
  Fumarate + Acetoacetate <=> 4-Fumarylacetoacetate. Acetoacetate + Fumarate <=> 4-Fumarylacetoacetate + H2O (R01364, EC 3.7.1.2). Catalysed by fumarylacetoacetase: hmgB (ACBO_09570).
  (S)-Malate <=> Glyoxylate. (S)-Malate + CoA <=> Acetyl-CoA + H2O + Glyoxylate (R00472, EC 2.3.3.9). Catalysed by malate synthase: glcB (ACBO_19200).
  Pyruvate <=> Acetyl-CoA. Pyruvate + CoA + NAD+ <=> Acetyl-CoA + CO2 + NADH + H+ (R00209, EC 1.2.1.104). Catalysed by pyruvate dehydrogenase E1 component: aceE (ACBO_29760); dihydrolipoyl dehydrogenase: pdhD (ACBO_04620), lpdG (ACBO_23010); pyruvate dehydrogenase E2 component (dihydrolipoyllysine-residue acetyltransferase): aceF (ACBO_29750).
